Path2Models BMID000000141593: Reactions with no subsystem (part 1 of 2)
Organism: Borrelia duttonii (strain Ly)
208 reactions and 110 genes.

1. MNXR62124_i
   (S)-4,5-dihydroxypentane-2,3-dione <-> (2R,4S)-2-methyl-2,4-dihydroxydihydrofuran-3-one  (intracellular)

2. MNXR62125_i
   H2O + (2R,4S)-2-methyl-2,4-dihydroxydihydrofuran-3-one <-> (2R,4S)-2-methyltetrahydrofuran-2,3,3,4-tetrol  (intracellular)

3. MNXR63219_i
   H(+) + a 2(R)-hydroperoxy fatty acid <-> CO(2) + H2O + fatty aldehyde  (intracellular)

4. R09094
   H(+) + formate <-> CO(2) + H2  (intracellular)

5. MNXR20389_i, EC 1.4.4.2
   glycine + a [glycine-cleavage complex H protein] N6-lipoyl-L-lysine <-> a [glycine-cleavage complex H protein] N6-aminomethyldihydrolipoyl-L-lysine + CO(2)  (intracellular)

6. MNXR20390_i, EC 2.1.2.10
   a [glycine-cleavage complex H protein] N6-aminomethyldihydrolipoyl-L-lysine + (6S)-5,6,7,8-tetrahydrofolate <-> a [glycine-cleavage complex H protein] N6-dihydrolipoyl-L-lysine + NH4(+) + (6R)-5,10-methylenetetrahydrofolate  (intracellular)

7. MNXR23378_i, EC 1.8.1.4
   H(+) + NADH(2-) + a [glycine-cleavage complex H protein] N6-lipoyl-L-lysine <-> a [glycine-cleavage complex H protein] N6-dihydrolipoyl-L-lysine + NAD(+)  (intracellular)

8. RXN-13872
   NAD(+) <-> cyclic ADP-ribose: C15H20N5O13P2 + nicotinamide  (intracellular)

9. RXN-13873
   cyclic ADP-ribose: C15H20N5O13P2 + H2O <-> ADP-D-ribose + H(+)  (intracellular)

10. MNXR61938_i, EC 6.5.1.2
   DNA + NAD(+) + (deoxynucleotides)(m) <-> AMP + beta-nicotinamide D-ribonucleotide + (deoxynucleotides)(m)  (intracellular)
   Genes: MetaCyc_GJ78_554_MONOMER

11. RXN0-7024
   (-)-ureidoglycolate + NAD(+) <-> oxalurate + NADH(2-) + H(+)  (intracellular)

12. MNXR22348_i
   NADH(2-) + H2O <-> (6S)-6beta-hydroxy-1,4,5,6-tetrahydronicotinamide adenine dinucleotide  (intracellular)

13. MNXR22349_i
   NADH(2-) + H2O <-> (6R)-6beta-hydroxy-1,4,5,6-tetrahydronicotinamide adenine dinucleotide  (intracellular)

14. MNXR22345_i, EC 1.1.1.35
   H(+) + NADH(2-) + 3-[(3aS,4S,5R,7aS)-5-hydroxy-7a-methyl-1-oxo-octahydro-1H-inden-4-yl]-3-oxopropanoyl-CoA <-> NAD(+) + 3-[(3aS,4S,5R,7aS)-5-hydroxy-7a-methyl-1-oxo-octahydro-1H-inden-4-yl]-3-hydroxypropanoyl-CoA  (intracellular)

15. MNXR22344_i, EC 4.2.1.-
   H2O + (2E)-3-[(3aS,4S,5R,7aS)-5-hydroxy-7a-methyl-1-oxo-octahydro-1H-inden-4-yl]prop-2-enoyl-CoA <-> 3-[(3aS,4S,5R,7aS)-5-hydroxy-7a-methyl-1-oxo-octahydro-1H-inden-4-yl]-3-hydroxypropanoyl-CoA  (intracellular)

16. MNXR62675_i, EC 1.2.1.-
   H(+) + NADH(2-) + propanoyl-CoA <-> CoA + NAD(+) + propanal  (intracellular)

17. MNXR24226_i
   H(+) + NH4(+) <-> NH4(+)  (intracellular)

18. MNXR62931_i, EC 1.4.3.19
   H(+) + 2-iminoacetate + H2O <-> NH4(+) + glyoxylate  (intracellular)

19. R07641, EC 6.3.4.16, 6.3.5.5
   2 H(+) + carbamoyl phosphate(2-) + 2 ADP + phosphate <-> NH4(+) + 2 ATP + bicarbonate  (intracellular)

20. MNXR6776_i, EC 4.1.1.31
   oxaloacetate + phosphate <-> bicarbonate + phosphoenolpyruvate  (intracellular)

21. MNXR61613_i, EC 2.7.3.9
   pyruvate + 3'-phospho-L-histidine <-> a [protein]-L-histidine + phosphoenolpyruvate  (intracellular)
   Genes: MetaCyc_GJ78_560_MONOMER

22. MNXR62005_i, EC 2.7.1.69
   3'-phospho-L-histidine + alpha-lactose <-> lactose 6-phosphate + a [protein]-L-histidine  (intracellular)
   Genes: MetaCyc_GJ78_119_MONOMER or MetaCyc_GJ78_402_MONOMER or MetaCyc_GJ78_561_MONOMER or MetaCyc_GJ78_633_MONOMER or MetaCyc_GJ78_648_MONOMER or MetaCyc_GJ78_838_MONOMER

23. MNXR61950_i, EC 2.7.1.69
   H2O + a [protein]-L-histidine + D-fructofuranose 1-phosphate(2-) <-> keto-D-fructose + 3'-phospho-L-histidine  (intracellular)
   Genes: MetaCyc_GJ78_119_MONOMER or MetaCyc_GJ78_402_MONOMER or MetaCyc_GJ78_561_MONOMER or MetaCyc_GJ78_633_MONOMER or MetaCyc_GJ78_648_MONOMER or MetaCyc_GJ78_838_MONOMER

24. MNXR61610_i, EC 2.7.1.69
   sucrose + 3'-phospho-L-histidine <-> a [protein]-L-histidine + sugar phosphate  (intracellular)
   Genes: MetaCyc_GJ78_119_MONOMER or MetaCyc_GJ78_402_MONOMER or MetaCyc_GJ78_561_MONOMER or MetaCyc_GJ78_633_MONOMER or MetaCyc_GJ78_648_MONOMER or MetaCyc_GJ78_838_MONOMER

25. MNXR61902_i, EC 3.5.1.44
   H2O + a [protein]-L-glutamine <-> NH4(+) + peptidyl-glutamate  (intracellular)
   Genes: MetaCyc_GJ78_607_MONOMER

26. MNXR62022_i, EC 3.1.1.61
   methanol + peptidyl-glutamate <-> a protein-L-glutamate--O5-methyl-ester + H2O  (intracellular)
   Genes: MetaCyc_GJ78_409_MONOMER or MetaCyc_GJ78_570_MONOMER

27. MNXR61903_i, EC 2.1.1.80
   S-adenosyl-L-methionine + peptidyl-glutamate <-> a protein-L-glutamate--O5-methyl-ester + S-adenosyl-L-homocysteine  (intracellular)
   Genes: MetaCyc_GJ78_45_MONOMER or MetaCyc_GJ78_408_MONOMER

28. MNXR56999_i, EC 2.1.1.34
   H(+) + a 2'-O-methylguanosine18 in tRNA + S-adenosyl-L-homocysteine <-> S-adenosyl-L-methionine + a guanosine18 in tRNA  (intracellular)
   Genes: MetaCyc_GJ78_56_MONOMER

29. MNXR24120_i, EC 2.4.99.17
   2 H(+) + an epoxyqueuosine34 in tRNA + adenine + L-methionine zwitterion <-> a 7-aminomethyl-7-deazaguanosine34 in tRNA + S-adenosyl-L-methionine  (intracellular)
   Genes: MetaCyc_GJ78_27_MONOMER

30. MNXR63854_i, EC 2.4.2.29
   7-ammoniomethyl-7-deazaguanine + a guanine34 in tRNA <-> a 7-aminomethyl-7-deazaguanosine34 in tRNA + guanine  (intracellular)
   Genes: MetaCyc_GJ78_817_MONOMER

31. MNXR24172_i, EC 3.2.2.1
   H2O + guanosine <-> aldehydo-D-ribose + guanine  (intracellular)

32. MNXR24255_i
   beta-D-ribose <-> aldehydo-D-ribose  (intracellular)

33. MNXR20082_i, EC 3.2.2.7
   H2O + adenosine <-> adenine + aldehydo-D-ribose  (intracellular)

34. MNXR6175_i, EC 3.2.2.3
   H2O + uridine <-> uracil + aldehydo-D-ribose  (intracellular)

35. MNXR5507_i, EC 3.2.2.-
   H2O + cytidine <-> aldehydo-D-ribose + cytosine  (intracellular)

36. MNXR24137_i, EC 3.2.2.27
   uracil + an AP(apurinic or apyrimidinic) site created by glycosylic bond cleavage <-> a DNA with uracil  (intracellular)
   Genes: MetaCyc_GJ78_57_MONOMER

37. MNXR62085_i, EC 2.4.2.29
   H(+) + queuine + a guanine34 in tRNA <-> guanine + queuosine at position 34 of a tRNA  (intracellular)
   Genes: MetaCyc_GJ78_817_MONOMER

38. MNXR49556_i
   an epoxyqueuosine34 in tRNA <-> queuosine at position 34 of a tRNA  (intracellular)

39. MNXR57541_i, EC 2.1.1.221
   H(+) + S-adenosyl-L-homocysteine + N1-methylguanine9 in tRNA <-> guanine9 in tRNA + S-adenosyl-L-methionine  (intracellular)
   Genes: MetaCyc_GJ78_701_MONOMER

40. MNXR57540_i, EC 2.1.1.228
   H(+) + S-adenosyl-L-homocysteine + N1-methylguanine37 in tRNA <-> guanine37 in tRNA + S-adenosyl-L-methionine  (intracellular)
   Genes: MetaCyc_GJ78_701_MONOMER

41. MNXR49698_i, EC 2.1.1.-
   S-adenosyl-L-homocysteine + a methylated methyl acceptor <-> S-adenosyl-L-methionine + a demethylated methyl acceptor  (intracellular)

42. MNXR57578_i, EC 4.1.99.19
   2 H(+) + 2-iminoacetate + 5'-deoxyadenosine + L-methionine zwitterion + 4-methylphenol + an oxidized electron acceptor <-> S-adenosyl-L-methionine + AH2 + L-tyrosine zwitterion  (intracellular)

43. MNXR62680_i, EC 1.3.99.-
   AH2 + (2E)-3-[(3aS,4S,5R,7aS)-5-hydroxy-7a-methyl-1-oxo-octahydro-1H-inden-4-yl]prop-2-enoyl-CoA <-> 5-hydroxy-3-[(3aS,4S,5R,7aS)-7a-methyl-1,5-dioxo-octahydro-1H-inden-4-yl]propanoyl-CoA + an oxidized electron acceptor  (intracellular)

44. MNXR22342_i, EC 1.1.1.145
   H(+) + NADPH + 3-[(3aS,4S,7aS)-7a-methyl-1,5-dioxo-octahydro-1H-inden-4-yl]propanoyl-CoA <-> 5-hydroxy-3-[(3aS,4S,5R,7aS)-7a-methyl-1,5-dioxo-octahydro-1H-inden-4-yl]propanoyl-CoA + NADP(+)  (intracellular)

45. CoA:NADP+ oxidoreductase, EC 1.8.1.14
   H(+) + CoA-disulfide + NADPH <-> 2 CoA + NADP(+)  (intracellular)
   Genes: MetaCyc_GJ78_731_MONOMER

46. MNXR5632_i, EC 1.1.1.-, 1.1.1.42
   H(+) + oxalatosuccinate(3-) + NADPH <-> D-threo-isocitrate(3-) + NADP(+)  (intracellular)

47. MNXR444_i, EC 4.2.1.3
   H2O + cis-aconitate(3-) <-> D-threo-isocitrate(3-)  (intracellular)

48. MNXR3069_i, EC 1.1.1.42
   D-threo-isocitrate(3-) + NADP(+) <-> CO(2) + 2-oxoglutarate + NADPH  (intracellular)

49. MNXR63284_i, EC 1.1.1.36
   H(+) + NADPH + acetoacetyl-CoA <-> (R)-3-hydroxybutanoyl-CoA(4-) + NADP(+)  (intracellular)

50. R02961, EC 2.1.1.72
   H(+) + DNA-6-Methyl-Amino-Purines + S-adenosyl-L-homocysteine <-> DNA-Adenines + S-adenosyl-L-methionine  (intracellular)
   Genes: MetaCyc_GJ78_467_MONOMER

51. MNXR37313_i
   beta-D-glucose 1-phosphate(2-) <-> alpha-D-glucose 1-phosphate(2-)  (intracellular)

52. MNXR39737_i, EC 2.4.1.1
   alpha-maltotriose + alpha-D-glucose 1-phosphate(2-) <-> alpha-maltotetraose + phosphate  (intracellular)

53. MNXR63884_i, EC 3.2.1.33
   H2O + limit dextrin <-> alpha-maltotetraose + a debranched limit dextrin  (intracellular)

54. MNXR37839_i, EC 2.4.1.1
   alpha-D-glucose 1-phosphate(2-) <-> a debranched limit dextrin + phosphate  (intracellular)

55. MNXR19762_i, EC 3.2.1.33
   beta-D-glucose + a debranched limit dextrin <-> a limit dextrin with short branches + H2O  (intracellular)

56. MNXR63669_i, EC 2.4.1.25
   limit dextrin <-> a limit dextrin with short branches  (intracellular)
   Genes: MetaCyc_GJ78_165_MONOMER

57. MNXR39730_i, EC 2.4.1.25
   beta-D-glucose + alpha-maltotetraose <-> alpha-maltotriose + beta-maltose  (intracellular)
   Genes: MetaCyc_GJ78_165_MONOMER

58. MNXR39720_i, EC 3.2.1.20
   H2O + alpha-maltotriose <-> beta-maltose + alpha-D-glucose  (intracellular)

59. MNXR62566_i, EC 2.4.1.25
   linear maltodextrin + alpha-D-glucose <-> linear maltodextrin + beta-maltose  (intracellular)
   Genes: MetaCyc_GJ78_165_MONOMER

60. MNXR22483_i, EC 2.4.1.25
   a long-linear glucan + alpha-D-glucose <-> a short glucan  (intracellular)
   Genes: MetaCyc_GJ78_165_MONOMER

61. MNXR62592_i, EC 2.4.1.25
   alpha-maltotriose + glucan <-> D-glucopyranose + glucan  (intracellular)
   Genes: MetaCyc_GJ78_165_MONOMER

62. MNXR61973_i, EC 2.4.1.1
   limit dextrin + alpha-D-glucose 1-phosphate(2-) <-> glycogen + phosphate  (intracellular)

63. MNXR62621_i
   H(+) + Fe(2+) + hydrogen peroxide <-> Fe(3+) + H2O + hydroxyl  (intracellular)

64. MNXR62372_i
   H(+) + 8-oxo-dGTP <-> dGTP(3-) + hydroxyl  (intracellular)

65. MNXR62371_i
   H(+) + 8-oxo-GTP <-> GTP + hydroxyl  (intracellular)

66. MNXR24366_i
   H2O + dGTP(3-) + an oxidized flavodoxin <-> a reduced flavodoxin + GTP  (intracellular)

67. MNXR24363_i
   H2O + dCTP(3-) + an oxidized flavodoxin <-> a reduced flavodoxin + CTP(3-)  (intracellular)

68. MNXR24364_i
   H2O + an oxidized flavodoxin + dUTP(3-) <-> UTP (3-) + a reduced flavodoxin  (intracellular)

69. MNXR24365_i
   H2O + dATP + an oxidized flavodoxin <-> ATP + a reduced flavodoxin  (intracellular)

70. MNXR24844_i, EC 2.7.7.72
   ATP + a tRNA precursor + 2 CTP(3-) <-> 3 diphosphate(3-) + a tRNA containing a 3' CCA end  (intracellular)
   Genes: MetaCyc_GJ78_708_MONOMER

71. MNXR2010_i, EC 6.2.1.3
   diphosphate(3-) + AMP + oleoyl-CoA(4-) <-> CoA + ATP + oleate  (intracellular)
   Genes: MetaCyc_GJ78_141_MONOMER or MetaCyc_GJ78_594_MONOMER

72. MNXR22988_i, EC 6.2.1.3
   diphosphate(3-) + AMP + acyl-CoA <-> CoA + ATP + oleate  (intracellular)
   Genes: MetaCyc_GJ78_141_MONOMER or MetaCyc_GJ78_594_MONOMER

73. MNXR64149_i, EC 6.2.1.-
   diphosphate(3-) + AMP + a straight chain 2,3,4-saturated fatty acyl CoA <-> CoA + ATP + a straight chain 2,3,4-saturated fatty acid  (intracellular)

74. RXN66-480
   phytenate: C20H37O2 + ATP + CoA <-> phytenoyl-CoA: C41H68N7O17P3S + AMP + diphosphate(3-)  (intracellular)
   Genes: MetaCyc_GJ78_141_MONOMER or MetaCyc_GJ78_594_MONOMER

75. MNXR63932_i, EC 2.7.7.41
   H(+) + a 1,2-diacylglycerol-3-phosphate + CTP(3-) <-> diphosphate(3-) + a CDP-2,3,4-saturated-diacylglycerol  (intracellular)
   Genes: MetaCyc_GJ78_122_MONOMER

76. RXN66-484
   pristanate + CoA + ATP <-> pristanoyl-CoA + diphosphate(3-) + AMP  (intracellular)

77. MNXR22341_i, EC 6.2.1.3
   diphosphate(3-) + AMP + 3-[(3aS,4S,7aS)-7a-methyl-1,5-dioxo-octahydro-1H-inden-4-yl]propanoyl-CoA <-> CoA + ATP + 9,17-dioxo-1,2,3,4,10,19-hexanorandrostan-5-oate  (intracellular)
   Genes: MetaCyc_GJ78_141_MONOMER or MetaCyc_GJ78_594_MONOMER

78. MNXR24126_i
   diphosphate(3-) + AMP + a tRNA 2-thiouridine34 + a [TusE sulfur carrier protein]-L-cysteine <-> a tRNA uridine34 + a [TusE sulfur carrier protein]-S-sulfanylcysteine + ATP  (intracellular)
   Genes: MetaCyc_GJ78_685_MONOMER

79. MNXR62670_i, EC 6.2.1.3
   2 H(+) + 3-oxocholest-4-en-26-oate + CoA + ATP <-> diphosphate(3-) + AMP + 3-oxocholest-4-en-26-oyl-CoA  (intracellular)
   Genes: MetaCyc_GJ78_141_MONOMER or MetaCyc_GJ78_594_MONOMER

80. MNXR14612_i, EC 2.7.7.48, 2.7.7.6
   diphosphate(3-) + RNA <-> RNA + ribonucleoside triphosphate  (intracellular)
   Genes: MetaCyc_GJ78_382_MONOMER or MetaCyc_GJ78_383_MONOMER or MetaCyc_GJ78_505_MONOMER

81. MNXR17217_i, EC 2.7.7.56, 2.7.7.8
   RNA + ribonucleoside diphosphate <-> RNA + phosphate  (intracellular)
   Genes: MetaCyc_GJ78_708_MONOMER or MetaCyc_GJ78_813_MONOMER

82. ATP:nucleoside-diphosphate phosphotransferase, EC 2.7.4.6
   H(+) + ATP + ribonucleoside diphosphate <-> ribonucleoside triphosphate + ADP  (intracellular)
   Genes: MetaCyc_GJ78_466_MONOMER

83. NTP:deoxycitidine 5'-phosphotransferase, EC 2.7.1.74
   2 H(+) + dCMP(2-) + ribonucleoside diphosphate <-> ribonucleoside triphosphate + 2'-deoxycytidine  (intracellular)
   Genes: MetaCyc_GJ78_239_MONOMER

84. MNXR63935_i, EC 2.5.1.75
   Dimethylallyl diphosphate + polynucleotide <-> diphosphate(3-) + a tRNA containing N6-dimethylallyladenosine  (intracellular)
   Genes: MetaCyc_GJ78_833_MONOMER

85. MNXR64146_i, EC 6.2.1.-
   diphosphate(3-) + AMP + a (R)-2-hydroxy straight chain 2,3,4-saturated fatty acyl CoA <-> CoA + ATP + a (R)-2-hydroxy straight chain 2,3,4-saturated fatty acid  (intracellular)

86. MNXR63945_i, EC 3.1.7.2
   H(+) + diphosphate(3-) + GTP <-> H(+) + guanosine 3'-diphosphate 5'-triphosphate + H2O  (intracellular)
   Genes: MetaCyc_GJ78_196_MONOMER

87. MNXR55347_i, EC 6.2.1.3
   diphosphate(3-) + AMP + α-linolenoyl-CoA <-> CoA + ATP + alpha-linolenate  (intracellular)
   Genes: MetaCyc_GJ78_141_MONOMER or MetaCyc_GJ78_594_MONOMER

88. MNXR61858_i, EC 6.2.1.3
   diphosphate(3-) + AMP + a 2,3,4-saturated fatty acyl CoA <-> CoA + ATP + a 2,3,4-saturated fatty acid  (intracellular)
   Genes: MetaCyc_GJ78_141_MONOMER or MetaCyc_GJ78_594_MONOMER

89. MNXR62726_i, EC 6.2.1.3
   diphosphate(3-) + AMP + eicosapentaenoyl-CoA <-> CoA + all-cis-5,8,11,14,17-icosapentaenoate + ATP  (intracellular)
   Genes: MetaCyc_GJ78_141_MONOMER or MetaCyc_GJ78_594_MONOMER

90. Deoxynucleoside triphosphate:DNA deoxynucleotidyltransferase, EC 2.7.7.31, 2.7.7.49, 2.7.7.7
   2'-deoxyribonucleoside triphosphate + DNA <-> diphosphate(3-) + DNA  (intracellular)
   Genes: MetaCyc_GJ78_435_MONOMER or MetaCyc_GJ78_454_MONOMER or MetaCyc_GJ78_463_MONOMER or MetaCyc_GJ78_550_MONOMER or MetaCyc_GJ78_582_MONOMER or MetaCyc_GJ78_769_MONOMER

91. MNXR61738_i, EC 3.2.2.21
   DNA + an alkylated nucleobase <-> an alkylated DNA + H2O  (intracellular)
   Genes: MetaCyc_GJ78_421_MONOMER

92. MNXR61655_i, EC 3.1.26.4
   H2O + a RNA-DNA hybrid <-> DNA + a nucleoside monophosphate  (intracellular)
   Genes: MetaCyc_GJ78_50_MONOMER

93. MNXR38001_i, EC 3.1.13.5
   a tRNA precursor with a 5' extension and a short 3' extension <-> a tRNA precursor with a 5' extension + a nucleoside monophosphate  (intracellular)

94. MNXR37999_i, EC 2.7.7.56
   ribonucleoside diphosphate + a tRNA precursor with a 5' extension <-> a tRNA precursor with a 5' extension and a short 3' extension + phosphate  (intracellular)
   Genes: MetaCyc_GJ78_708_MONOMER

95. MNXR19665_i, EC 3.1.26.5
   a tRNA precursor with a 5' extension and a short 3' extension <-> a single-stranded RNA + a tRNA precursor with a short 3' extension  (intracellular)
   Genes: MetaCyc_GJ78_439_MONOMER

96. MNXR19663_i, EC 3.1.26.3
   RNase III mRNA processing substrate <-> RNase III processing product mRNA + 2 a single-stranded RNA  (intracellular)
   Genes: MetaCyc_GJ78_707_MONOMER

97. MNXR24308_i, EC 3.1.26.5
   a tRNA precursor with a 5' extension <-> a single-stranded RNA + an uncharged tRNA  (intracellular)
   Genes: MetaCyc_GJ78_439_MONOMER

98. MNXR38000_i, EC 2.7.7.56
   ribonucleoside diphosphate + an uncharged tRNA <-> a tRNA precursor with a short 3' extension + phosphate  (intracellular)
   Genes: MetaCyc_GJ78_708_MONOMER

99. MNXR38002_i, EC 3.1.13.5
   a tRNA precursor with a short 3' extension <-> an uncharged tRNA + a nucleoside monophosphate  (intracellular)

100. MNXR37944_i, EC 3.1.13.1
   a tRNA precursor with a 5' extension and a long 3' trailer <-> a tRNA precursor with a 5' extension + a nucleoside monophosphate  (intracellular)
   Genes: MetaCyc_GJ78_759_MONOMER

101. MNXR37998_i, EC 3.1.13.1
   a tRNA precursor with a 5' extension and a long 3' trailer <-> a tRNA precursor with a 5' extension and a short 3' extension + a nucleoside monophosphate  (intracellular)
   Genes: MetaCyc_GJ78_813_MONOMER

102. MNXR24313_i, EC 3.1.26.12
   a polycistronic tRNA precursor <-> a tRNA precursor with a 5' extension and a short 3' extension + a polycistronic tRNA precursor  (intracellular)

103. MNXR24306_i, EC 3.1.26.12
   a polycistronic tRNA precursor <-> a polycistronic tRNA precursor + a tRNA precursor with a 5' extension and a long 3' trailer  (intracellular)

104. MNXR36846_i, EC 3.1.11.2
   DNA <-> DNA + a nucleoside monophosphate  (intracellular)
   Genes: MetaCyc_GJ78_531_MONOMER

105. MNXR1994_i, EC 6.2.1.3
   caprate + CoA + ATP <-> diphosphate(3-) + AMP + decanoyl-CoA  (intracellular)

106. RXN66-483
   a 2-methyl branched 2,3,4-saturated fatty acid: + CoA + ATP <-> a 2-methyl branched 2,3,4-saturated fatty acyl-CoA: + diphosphate(3-) + AMP  (intracellular)

107. MNXR2015_i, EC 6.2.1.3
   diphosphate(3-) + AMP + linoleoyl-CoA(4-) <-> CoA + linoleate + ATP  (intracellular)
   Genes: MetaCyc_GJ78_141_MONOMER or MetaCyc_GJ78_594_MONOMER

108. MNXR64141_i, EC 6.2.1.-
   diphosphate(3-) + AMP + a 3-methyl-branched 2,3,4-saturated fatty acyl-CoA <-> CoA + ATP + a 3-methyl-branched 2,3,4-saturated fatty acid  (intracellular)

109. MNXR55353_i, EC 6.2.1.3
   diphosphate(3-) + (Z)-15-tetracosenoyl-CoA + AMP <-> CoA + ATP + nervonate  (intracellular)
   Genes: MetaCyc_GJ78_141_MONOMER or MetaCyc_GJ78_594_MONOMER

110. MNXR2041_i, EC 6.2.1.2, 6.2.1.3
   diphosphate(3-) + AMP + octanoyl-CoA(4-) <-> CoA + ATP + octanoate  (intracellular)

111. MNXR24017_i, EC 2.7.7.73
   diphosphate(3-) + a carboxy-adenylated-[ThiS sulfur-carrier protein] <-> a ThiS sulfur-carrier protein + ATP  (intracellular)

112. MNXR24802_i, EC 2.8.1.10
   2-iminoacetate + 1-deoxy-D-xylulose 5-phosphate(2-) + a thiocarboxy-adenylated-[ThiS-Protein] <-> a ThiS sulfur-carrier protein + 2 H2O + (R,Z)- 2-(2-carboxy-4-methylthiazol-5(2H)-ylidene)ethyl phosphate  (intracellular)

113. MNXR22215_i
   2 Fe(2+) + 2 dioxygen <-> 2 Fe(3+) + 2 superoxide  (intracellular)

114. superoxide:superoxide oxidoreductase, EC 1.15.1.1
   2 H(+) + 2 superoxide <-> hydrogen peroxide + dioxygen  (intracellular)
   Genes: MetaCyc_GJ78_154_MONOMER

115. MNXR20792_i
   (S)-4,5-dihydroxypentane-2,3-dione <-> (2S,4S)-2-methyl-2,4-dihydroxydihydrofuran-3-one  (intracellular)

116. MNXR20794_i
   H2O + (2S,4S)-2-methyl-2,4-dihydroxydihydrofuran-3-one <-> (2S,4S)-2-methyl-2,3,3,4-tetrahydroxytetrahydrofuran  (intracellular)

117. MNXR63873_i, EC 2.7.7.-
   single-stranded DNA <-> a short RNA Segment  (intracellular)
   Genes: MetaCyc_GJ78_714_MONOMER

118. MNXR21182_i
   4 H2O + 2 a peptidoglycan dimer (mycobacteria) <-> H(+) + a peptidoglycan with D,D cross-links (mycobacteria) + 4 D-alanine zwitterion + ω, mono-trans,octa-cis-decaprenyl diphosphate  (intracellular)

119. MNXR21372_i, EC 2.4.1.-
   H(+) + ω, mono-trans,octa-cis-decaprenyl diphosphate + a peptidoglycan dimer (mycobacteria) <-> 2 N-acetylglucosamine--N-acetylmuramyl-(pentapeptide) pyrophosphoryl-decaprenol  (intracellular)